Fatty acid elongation in an organism or community that the file does not name
Subsystem of iAalg (maureencarey/paradigm), a genome-scale metabolic model of an organism or community that the file does not name. It holds 6 reactions.
The model file names no subsystems; reactions are grouped by the subsystem or pathway that their identifiers have in BiGG, VMH, KEGG or MetaCyc, so a group may be only a fragment of its pathway.

1. Fatty acyl CoA synthase  n C80CoA   lumped reaction, EC 2.3.1.86
   Acetyl-CoA + 9 H+ + 3 Malonyl CoA + 6 NADPH → 3 CO2 + 3 CoA + 3 H2O + 6 NADP+ + Octanoyl-CoA (n-C8:0CoA)  (cytoplasm)
   MetaNetX MNXR99415

2. Fatty acyl CoA synthase  n C100CoA, EC 2.3.1.86
   3 H+ + Malonyl CoA + 2 NADPH + Octanoyl-CoA (n-C8:0CoA) → CO2 + CoA + Decanoyl-CoA (n-C10:0CoA) + H2O + 2 NADP+  (cytoplasm)
   MetaNetX MNXR99385

3. Fatty acyl CoA synthase  n C120CoA, EC 2.3.1.86
   Decanoyl-CoA (n-C10:0CoA) + 3 H+ + Malonyl CoA + 2 NADPH → CO2 + CoA + Dodecanoyl-CoA (n-C12:0CoA) + H2O + 2 NADP+  (cytoplasm)
   MetaNetX MNXR99389

4. Fatty acyl CoA synthase  n C140CoA, EC 2.3.1.86
   Dodecanoyl-CoA (n-C12:0CoA) + 3 H+ + Malonyl CoA + 2 NADPH → CO2 + CoA + H2O + 2 NADP+ + Tetradecanoyl-CoA (n-C14:0CoA)  (cytoplasm)
   MetaNetX MNXR99393

5. Fatty acyl CoA synthase  n C160CoA, EC 2.3.1.86
   3 H+ + Malonyl CoA + 2 NADPH + Tetradecanoyl-CoA (n-C14:0CoA) → CO2 + CoA + H2O + 2 NADP+ + Palmitoyl-CoA (n-C16:0CoA)  (cytoplasm)
   MetaNetX MNXR99399

6. Fatty acyl CoA synthase  n C180CoA, EC 2.3.1.86
   3 H+ + Malonyl CoA + 2 NADPH + Palmitoyl-CoA (n-C16:0CoA) → CO2 + CoA + H2O + 2 NADP+ + Stearoyl-CoA (n-C18:0CoA)  (cytoplasm)
   MetaNetX MNXR99405